mitochondrial NADPH production (yeast) in an organism or community that the file does not name
Subsystem of filtered-Reactions.tbl (DriesClose/Validation-PaRMMoSaHN), a genome-scale metabolic model of an organism or community that the file does not name. It holds 32 reactions and 3 genes.

reaction | equation | compartment | EC | gene rule | PMID
ATP:NAD+ 2'-phosphotransferase | ATP + NAD => H+ + ADP + NADP | cytosol | 2.7.1.23 | KMAKEL_15605 | -
ATP:NADH 2'-phosphotransferase | ATP + NADH => H+ + ADP + NADPH | cytosol | 2.7.1.86, 2.7.1.96 | KMAKEL_15605 | -
2,5-dioxopentanoate:NADP+ 5-oxidoreductase | H2O + NADP + 2,5-Dioxopentanoate <=> 2 H+ + 2-Oxoglutarate + NADPH | cytosol | 1.2.1.3, 1.1.1.70 | KMAKEL_18435 or KMAKEL_18440 | -
Acetaldehyde:NAD+ oxidoreductase | H2O + NAD + Acetaldehyde => 2 H+ + NADH + Acetate | cytosol | 1.2.1.3, 1.1.1.70 | KMAKEL_18435 or KMAKEL_18440 | -
3-aminopropanal:NAD+ oxidoreductase | 2 H+ + NADH + beta-Alanine <=> H2O + NAD + 3-Aminopropanal | cytosol | 1.2.1.3, 1.1.1.70 | KMAKEL_18435 or KMAKEL_18440 | -
D-Glyceraldehyde:NAD+ oxidoreductase | H2O + NAD + D-Glyceraldehyde => 2 H+ + NADH + Glycerate | cytosol | 1.2.1.3, 1.1.1.70 | KMAKEL_18435 or KMAKEL_18440 | -
4-Aminobutyraldehyde:NAD+ oxidoreductase | H2O + NADP + 4-Aminobutanal => 2 H+ + NADPH + GABA | cytosol | 1.2.1.3, 1.1.1.70 | KMAKEL_18435 or KMAKEL_18440 | -
4-aminobutanal:NAD+ 1-oxidoreductase | H2O + NAD + 4-Aminobutanal => 2 H+ + NADH + GABA | cytosol | 1.2.1.3, 1.1.1.70 | KMAKEL_18435 or KMAKEL_18440 | -
Indole-3-acetaldehyde:NAD+ oxidoreductase | H2O + NAD + Indoleacetaldehyde <=> 2 H+ + NADH + Indoleacetate | cytosol | 1.2.1.3, 1.1.1.70 | KMAKEL_18435 or KMAKEL_18440 | -
2-Propyn-1-al:NAD+ oxidoreductase | H2O + NAD + 2-Propyn-1-al <=> 2 H+ + NADH + Propynoate | cytosol | 1.2.1.3, 1.1.1.70 | KMAKEL_18435 or KMAKEL_18440 | -
D-Glucuronolactone:NAD+ oxidoreductase | 2 H2O + NAD + Glucurone => 3 H+ + NADH + D-Glucarate | cytosol | 1.2.1.3, 1.1.1.70 | KMAKEL_18435 or KMAKEL_18440 | -
4-Trimethylammoniobutanal:NAD+ 1-oxidoreductase | H2O + NAD + 4-Trimethylammoniobutanal <=> 2 H+ + NADH + gamma-butyrobetaine | cytosol | 1.2.1.3, 1.1.1.70 | KMAKEL_18435 or KMAKEL_18440 | -
3,4-Dihydroxyphenylacetaldehyde:NAD+ oxidoreductase | H2O + NAD + Protocatechuatealdehyde <=> 2 H+ + NADH + Homoprotocatechuate | cytosol | 1.2.1.3, 1.1.1.70 | KMAKEL_18435 or KMAKEL_18440 | -
(S)-Methylmalonate semialdehyde:NAD+ oxidoreductase | H2O + NAD + 3-Oxo-2-methylpropanoate <=> 2 H+ + NADH + Methylmalonate | cytosol | 1.2.1.3, 1.1.1.70 | KMAKEL_18435 or KMAKEL_18440 | -
Imidazole acetaldehyde:NAD+ oxidoreductase | H2O + NAD + Imidazole acetaldehyde <=> 2 H+ + NADH + 4-Imidazoleacetate | cytosol | 1.2.1.3, 1.1.1.70 | KMAKEL_18435 or KMAKEL_18440 | -
3alpha,7alpha-Dihydroxy-5beta-cholestan-26-al:NAD+ oxidoreductase | H2O + NAD + 3alpha,7alpha-Dihydroxy-5beta-cholestan-26-al <=> 2 H+ + NADH + 3alpha,7alpha-Dihydroxy-5beta-cholestanate | cytosol | 1.2.1.3, 1.1.1.70 | KMAKEL_18435 or KMAKEL_18440 | -
3,4-Dihydroxymandelaldehyde:NAD+ oxidoreductase | H2O + NAD + 3,4-Dihydroxymandelaldehyde <=> 2 H+ + NADH + Dihydroxymandelic acid | cytosol | 1.2.1.3, 1.1.1.70 | KMAKEL_18435 or KMAKEL_18440 | -
3-Methoxy-4-hydroxyphenylglycolaldehyde:NAD+ oxidoreductase | H2O + NAD + 3-Methoxy-4-hydroxyphenylglycolaldehyde <=> 2 H+ + NADH + Vanillylmandelic acid | cytosol | 1.2.1.3, 1.1.1.70 | KMAKEL_18435 or KMAKEL_18440 | -
5-Hydroxyindoleacetaldehyde:NAD+ oxidoreductase | H2O + NAD + 5-Hydroxyindoleacetaldehyde <=> 2 H+ + NADH + 5-Hydroxyindoleacetate | cytosol | 1.2.1.3, 1.1.1.70 | KMAKEL_18435 or KMAKEL_18440 | -
N4-Acetylaminobutanal:NAD+ oxidoreductase | H2O + NAD + N4-Acetylaminobutanal <=> 2 H+ + NADH + 4-Acetamidobutanoate | cytosol | 1.2.1.3, 1.1.1.70 | KMAKEL_18435 or KMAKEL_18440 | -
Chloroacetaldehyde:NAD+ oxidoreductase | H2O + NAD + 2-Chloroethanal <=> 2 H+ + NADH + Chloroacetic acid | cytosol | 1.2.1.3, 1.1.1.70 | KMAKEL_18435 or KMAKEL_18440 | -
Aldehyde:NAD+ oxidoreductase | H2O + NAD + Perillaldehyde <=> 2 H+ + NADH + Perillic acid | cytosol | 1.2.1.3, 1.1.1.70 | KMAKEL_18435 or KMAKEL_18440 | -
1-octanal dehydrogenase (NAD+) | H2O + NAD + octanal <=> 2 H+ + NADH + octanoate | cytosol | 1.2.1.3, 1.1.1.70 | KMAKEL_18435 or KMAKEL_18440 | -
fatty aldehyde dehydrogenase | H2O + NAD + 1-Octanal <=> 2 H+ + NADH + octanoate | cytosol | 1.2.1.3, 1.1.1.70 | KMAKEL_18435 or KMAKEL_18440 | -
NAD kinase (GTP) | NAD + GTP => H+ + NADP + GDP | cytosol | 2.7.1.23 | KMAKEL_15605 | -
NAD kinase (dATP) | NAD + dATP => H+ + NADP + dADP | cytosol | 2.7.1.23 | KMAKEL_15605 | -
NAD kinase (dGTP) | NAD + dGTP => H+ + NADP + dGDP | cytosol | 2.7.1.23 | KMAKEL_15605 | -
NAD kinase (dCTP) | NAD + dCTP => H+ + NADP + dCDP | cytosol | 2.7.1.23 | KMAKEL_15605 | -
NAD kinase (dTTP) | NAD + TTP => H+ + NADP + dTDP | cytosol | 2.7.1.23 | KMAKEL_15605 | -
aldehyde dehydrogenase, putative / antiquitin, putative | H2O + NADP + Acetaldehyde => 2 H+ + NADPH + Acetate | cytosol | 1.2.1.3, 1.1.1.70 | KMAKEL_18435 or KMAKEL_18440 | -
3-Butyn-1-al:NAD+ oxidoreductase | H2O + NAD + 3-Butyn-1-al <=> 2 H+ + NADH + 3-Butynoate | cytosol | 1.2.1.3, 1.1.1.70 | KMAKEL_18435 or KMAKEL_18440 | -
ALDEHYDE DEHYDROGENASE | H2O + NAD + 2-Oxopropanal => Pyruvate + 2 H+ + NADH | cytosol | 1.2.1.3, 1.1.1.70 | KMAKEL_18435 or KMAKEL_18440 | -

Genes: KMAKEL_15605, KMAKEL_18435, KMAKEL_18440